Purine and Pyrimidine Biosynthesis in an organism or community that the file does not name
Subsystem of NGO_557 (aimeepotter/Gc_GENRE_2022), a genome-scale metabolic model of an organism or community that the file does not name. It holds 21 reactions and 20 genes.
The model file names no subsystems; reactions are grouped by the subsystem or pathway that their identifiers have in BiGG, VMH, KEGG or MetaCyc, so a group may be only a fragment of its pathway.

- L-Aspartate + GTP + IMP -> N6-1-2-Dicarboxyethyl-AMP + GDP + 2 H + Phosphate in the cytosol. Adenylosuccinate synthase (EC 6.3.4.4), encoded by NGO0398.
- N6-1-2-Dicarboxyethyl-AMP <-> AMP + Fumarate in the cytosol. Adenylsuccinate lyase (EC 4.3.2.2), encoded by NGO1711.
- S-2-5-Amino-1-5-phospho-D-ribosyl-imidazole-4-carboxamidosuccinate <-> 5-Amino-1-5-Phospho-D-ribosyl-imidazole-4-carboxamide + Fumarate in the cytosol. Adenylosuccinate lyase (EC 4.3.2.2), encoded by NGO1711.
- 10-Formyltetrahydrofolate + 5-Amino-1-5-Phospho-D-ribosyl-imidazole-4-carboxamide -> 5-Formamido-1-5-phospho-D-ribosyl-imidazole-4-carboxamide + 5-6-7-8-Tetrahydrofolate in the cytosol. Phosphoribosylaminoimidazolecarboxamide formyltransferase (EC 2.1.2.3), encoded by NGO1466.
- H2O + IMP <-> 5-Formamido-1-5-phospho-D-ribosyl-imidazole-4-carboxamide in the cytosol. IMP cyclohydrolase (EC 2.1.2.3, 3.5.4.10), encoded by NGO1466.
- 5-amino-1-5-phospho-D-ribosyl-imidazole-4-carboxylate <-> 5-phosphoribosyl-5-carboxyaminoimidazole in the cytosol. Phosphoribosylaminoimidazole carboxylase (mutase rxn) (EC 5.4.99.18), encoded by NGO0748.
- L-Aspartate + Carbamoyl-phosphate -> N-Carbamoyl-L-aspartate + H + Phosphate in the cytosol. Aspartate carbamoyltransferase (EC 2.1.3.2), encoded by NGO1876 and NGO1877.
- S-Dihydroorotate + H2O <-> N-Carbamoyl-L-aspartate + H in the cytosol. Dihydroorotase (EC 3.5.2.3), encoded by NGO0255.
- ATP + L-Glutamine + H2O + UTP -> ADP + CTP + L-Glutamate + 2 H + Phosphate in the cytosol. CTP synthase (glutamine) (EC 6.3.4.2), encoded by NGO1212.
- S-Dihydroorotate + Ubiquinone-8 -> Orotate + Ubiquinol-8 in the cytosol. Dihydoorotic acid dehydrogenase (quinone8), encoded by NGO1761.
- Orotidine-5-phosphate + Diphosphate + H <-> Orotate + 5-Phospho-alpha-D-ribose-1-diphosphate in the cytosol. Orotate phosphoribosyltransferase (EC 2.4.2.10), encoded by NGO0029.
- L-Glutamine + H2O + 5-Phospho-alpha-D-ribose-1-diphosphate -> L-Glutamate + Diphosphate + 5-Phospho-beta-D-ribosylamine + H in the cytosol. Glutamine phosphoribosyldiphosphate amidotransferase (EC 2.4.2.14), encoded by NGO0263.
- ATP + Glycine + 5-Phospho-beta-D-ribosylamine <-> ADP + N1-5-Phospho-D-ribosyl-glycinamide + H + Phosphate in the cytosol. Phosphoribosylglycinamide synthase (EC 6.3.4.13), encoded by NGO1939.
- ATP + Formate + N1-5-Phospho-D-ribosyl-glycinamide -> ADP + N2-Formyl-N1-5-phospho-D-ribosyl-glycinamide + H + Phosphate in the cytosol. GAR transformylase-T (EC 2.1.2, 2.1.2.-), encoded by NGO1224.
- ATP + N2-Formyl-N1-5-phospho-D-ribosyl-glycinamide + L-Glutamine + H2O -> ADP + 2-Formamido-N1-5-phospho-D-ribosyl-acetamidine + L-Glutamate + H + Phosphate in the cytosol. Phosphoribosylformylglycinamidine synthase (EC 6.3.5.3), encoded by NGO1183.
- ATP + 2-Formamido-N1-5-phospho-D-ribosyl-acetamidine -> ADP + 5-amino-1-5-phospho-D-ribosyl-imidazole + 2 H + Phosphate in the cytosol. Phosphoribosylaminoimidazole synthase (EC 6.3.3.1), encoded by NGO0526.
- 5-amino-1-5-phospho-D-ribosyl-imidazole + ATP + Bicarbonate -> 5-phosphoribosyl-5-carboxyaminoimidazole + ADP + H + Phosphate in the cytosol. Phosphoribosylaminoimidazole carboxylase (EC 6.3.4.18), encoded by NGO0875.
- H2O + IMP + Nicotinamide-adenine-dinucleotide -> H + Nicotinamide-adenine-dinucleotide--reduced + Xanthosine-5-phosphate in the cytosol. IMP dehydrogenase (EC 1.1.1.205), encoded by NGO0799.
- ATP + L-Glutamine + H2O + Xanthosine-5-phosphate -> AMP + L-Glutamate + GMP + 2 H + Diphosphate in the cytosol. GMP synthase (EC 6.3.5.2), encoded by NGO2164.
- H + Orotidine-5-phosphate -> CO2 + UMP in the cytosol. Orotidine-5'-phosphate decarboxylase (EC 4.1.1.23), encoded by NGO0401.
- 5-amino-1-5-phospho-D-ribosyl-imidazole-4-carboxylate + L-Aspartate + ATP -> S-2-5-Amino-1-5-phospho-D-ribosyl-imidazole-4-carboxamidosuccinate + ADP + H + Phosphate in the cytosol. Phosphoribosylaminoimidazolesuccinocarboxamide synthase (EC 6.3.2.6), encoded by NGO0333.